Tryptophan metabolism in Companilactobacillus crustorum
Subsystem of Lactobacillus crustorum strain MN047 (Tjmoutinho/Lactobacillus), a genome-scale metabolic model of Companilactobacillus crustorum. It holds 3 reactions and 2 genes.
The model file names no subsystems; reactions are grouped by the subsystem or pathway that their identifiers have in BiGG, VMH, KEGG or MetaCyc, so a group may be only a fragment of its pathway.

1. rxn03366 (rxn03366_c), EC 1.2.1.-
   H2O + NADP + 5-(2'-Formylethyl)-4,6-dihydroxypicolinate ⇌ NADPH + 2 H+ + 5-(2'-Carboxyethyl)-4,6-dihydroxypicolinate  (cytosol)
   Genes: 392416_._4_._peg_._1470

2. rxn03365 (rxn03365_c), EC 1.2.1.-
   H2O + NAD + 5-(2'-Formylethyl)-4,6-dihydroxypicolinate ⇌ NADH + 2 H+ + 5-(2'-Carboxyethyl)-4,6-dihydroxypicolinate  (cytosol)
   Genes: 392416_._4_._peg_._1470

3. 2-oxoadipate dehydrogenase complex (rxn01418_c), EC 1.2.4.2, 1.8.1.4, 2.3.1.61
   NAD + CoA + H+ + 2-Oxoadipate ⇌ NADH + CO2 + Glutaryl-CoA  (cytosol)
   Genes: 392416_._4_._peg_._1860